Path2Models BMID000000141491: Polycyclic aromatic hydrocarbon degradation
Organism: Herminiimonas arsenicoxydans
2 reactions and 2 genes.
The model assigns no subsystems; reactions are grouped by the KEGG pathway of their KEGG reaction, so a group may be only a fragment of its pathway. Arrows are two-way because the pipeline did not curate directions.

reaction | equation | compartment | EC | gene rule | PMID
MNXR7053_i: 4,5-Dihydroxyphthalate carboxy-lyase (3,4-dihydroxybenzoate-forming) | H(+) + 4,5-dihydroxyphthalate(2-) ⇌ CO(2) + 3,4-dihydroxybenzoate | intracellular | 4.1.1.55 | HEAR2118 or MetaCyc_GJCA_2036_MONOMER | -
MNXR41871_i: 4-Hydroxyphthalate carboxy-lyase | H(+) + 4-Hydroxyphthalate ⇌ CO(2) + 3-hydroxybenzoate | intracellular | 4.1.1.55 | HEAR2118 | -